filtered-Reactions.tbl (DriesClose/Validation-PaRMMoSaHN): (4Z,7Z,10Z,13Z,16Z)-docosapentaenoate biosynthesis (6-desaturase)
Organism: an organism or community that the file does not name
24 reactions and 2 genes.

1. Succinyl-CoA:acetyl-CoA C-acyltransferase (rxn00598_c0), EC 2.3.1.9, 2.3.1.16
   CoA + 3-Oxoadipyl-CoA → Acetyl-CoA + Succinyl-CoA  (cytosol)
   Genes: OCPOBL_18985

2. acetyl-CoA:propanoyl-CoA 2-C-acetyltransferase (rxn00676_c0), EC 2.3.1.9, 2.3.1.16
   Acetyl-CoA + Propionyl-CoA ⇌ CoA + 2-Methylacetoacetyl-CoA  (cytosol)
   Genes: OCPOBL_18985

3. butanoyl-CoA:acetyl-CoA C-butanoyltransferase (rxn00874_c0), EC 2.3.1.9, 2.3.1.16
   Acetyl-CoA + Butyryl-CoA ⇌ CoA + 3-Oxohexanoyl-CoA  (cytosol)
   Genes: OCPOBL_18985

4. Octanoyl-CoA:acetyl-CoA C-acyltransferase (rxn02680_c0), EC 2.3.1.9, 2.3.1.16
   Acetyl-CoA + Octanoyl-CoA ⇌ CoA + 3-Oxodecanoyl-CoA  (cytosol)
   Genes: OCPOBL_18985

5. myristoyl-CoA:acetylCoA C-myristoyltransferase (rxn02804_c0), EC 2.3.1.9, 2.3.1.16
   Acetyl-CoA + Myristoyl-CoA ⇌ CoA + 3-Oxopalmitoyl-CoA  (cytosol)
   Genes: OCPOBL_18985

6. Decanoyl-CoA:acetyl-CoA C-acyltransferase (rxn03243_c0), EC 2.3.1.9, 2.3.1.16
   Acetyl-CoA + Decanoyl-CoA ⇌ CoA + 3-Oxododecanoyl-CoA  (cytosol)
   Genes: OCPOBL_18985

7. Hexanoyl-CoA:acetyl-CoA C-acyltransferase (rxn03248_c0), EC 2.3.1.9, 2.3.1.16
   Acetyl-CoA + Hexanoyl-CoA ⇌ CoA + 3-Oxooctanoyl-CoA  (cytosol)
   Genes: OCPOBL_18985

8. rxn03796 (rxn03796_c0), EC 2.3.1.9, 2.3.1.16
   CoA + Benzoyl acetyl-CoA ⇌ H+ + Acetyl-CoA + Benzoyl-CoA  (cytosol)
   Genes: OCPOBL_18985

9. Acyl-CoA:acetyl-CoA C-acyltransferase (rxn05831_c0), EC 2.3.1.9, 2.3.1.16
   Acetyl-CoA + Acyl-CoA ⇌ CoA + 3-Oxoacyl-CoA  (cytosol)
   Genes: OCPOBL_18985

10. Lauroyl-CoA:acetyl-CoA C-acyltransferase (rxn06510_c0), EC 2.3.1.9, 2.3.1.16
   Acetyl-CoA + Lauroyl-CoA ⇌ CoA + 3-Oxotetradecanoyl-CoA  (cytosol)
   Genes: OCPOBL_18985

11. rxn07681 (rxn07681_c0), EC 2.3.1.9, 2.3.1.16
   Acetyl-CoA + OPC6-CoA ⇌ CoA + 3-Oxo-OPC8-CoA  (cytosol)
   Genes: OCPOBL_18985

12. rxn07685 (rxn07685_c0), EC 2.3.1.9, 2.3.1.16
   Acetyl-CoA + OPC4-CoA ⇌ CoA + 3-Oxo-OPC6-CoA  (cytosol)
   Genes: OCPOBL_18985

13. rxn07689 (rxn07689_c0), EC 2.3.1.9, 2.3.1.16
   Acetyl-CoA + (+)-7-Isojasmonic acid CoA ⇌ CoA + 3-Oxo-OPC4-CoA  (cytosol)
   Genes: OCPOBL_18985

14. rxn07727 (rxn07727_c0), EC 2.3.1.9, 2.3.1.16
   Acetyl-CoA + (4Z,7Z,10Z,13Z,16Z,19Z)-Docosahexaenoyl-CoA ⇌ CoA + (6Z,9Z,12Z,15Z,18Z,21Z)-3-Oxotetracosahexa-6,9,12,15,18,21-enoyl-CoA  (cytosol)
   Genes: OCPOBL_18985

15. rxn07743 (rxn07743_c0), EC 2.3.1.9, 2.3.1.16
   Acetyl-CoA + (4Z,7Z,10Z,13Z,16Z)-Docosapentaenoyl-CoA ⇌ CoA + (6Z,9Z,12Z,15Z,18Z)-3-Oxotetracosapenta-6,9,12,15,18-enoyl-CoA  (cytosol)
   Genes: OCPOBL_18985

16. 7-methyl-3-oxo-6-octenoyl-CoA:acetyl-CoA C-acyltransferase (rxn07880_c0), EC 2.3.1.9, 2.3.1.16
   CoA + 7-Methyl-3-oxo-6-octenoyl-CoA ⇌ Acetyl-CoA + 5-Methylhex-4-enoyl-CoA  (cytosol)
   Genes: OCPOBL_18985

17. 3-methylcrotonyl-CoA:acetyl-CoA C-acyltransferase (rxn07884_c0), EC 2.3.1.9, 2.3.1.16
   CoA + 5-Methyl-3-oxo-4-hexenoyl-CoA ⇌ H+ + Acetyl-CoA + Dimethylacryloyl-CoA  (cytosol)
   Genes: OCPOBL_18985

18. acetyl-CoA C-acyltransferase, putative / 3-ketoacyl-CoA thiolase, putative (rxn03288_c0), EC 2.3.1.9, 2.3.1.16
   CoA + 3alpha,7alpha-Dihydroxy-5beta-24-oxocholestanoyl-CoA → Propionyl-CoA + Chenodeoxyglycocholoyl-CoA  (cytosol)
   Genes: OCPOBL_18985

19. 3-ketoacyl-CoA thiolase (rxn08767_c0), EC 2.3.1.9, 2.3.1.16
   CoA + 3-Oxostearoyl-CoA → H+ + Acetyl-CoA + Palmitoyl-CoA  (cytosol)
   Genes: OCPOBL_18985

20. acyl-CoA oxidase (hexadecanoyl-CoA), peroxisomal (rxn09476_c0), EC 1.3.3.6
   O2 + Palmitoyl-CoA → H2O2 + (2E)-Hexadecenoyl-CoA  (cytosol)
   Genes: OCPOBL_03355

21. acyl-CoA oxidase (octadecanoyl-CoA), peroxisomal (rxn09475_c0), EC 1.3.3.6
   H+ + O2 + strcoa → H2O2 + (2E)-Octadecenoyl-CoA  (cytosol)
   Genes: OCPOBL_03355

22. acyl-CoA oxidase (rxn09477_c0), EC 1.3.3.6
   O2 + Myristoyl-CoA → H2O2 + (2E)-Tetradecenoyl-CoA  (cytosol)
   Genes: OCPOBL_03355

23. acyl-CoA oxidase (dodecanoyl-CoA), peroxisomal (rxn09478_c0), EC 1.3.3.6
   O2 + Lauroyl-CoA → H2O2 + (2E)-Dodecenoyl-CoA  (cytosol)
   Genes: OCPOBL_03355

24. acyl-CoA oxidase (decanoyl-CoA), peroxisomal (rxn09479_c0), EC 1.3.3.6
   O2 + Decanoyl-CoA → H2O2 + (2E)-Decenoyl-CoA  (cytosol)
   Genes: OCPOBL_03355

Genes: OCPOBL_18985, OCPOBL_03355